One subsystem of Path2Models BMID000000142629, a genome-scale metabolic model of Lactococcus lactis subsp. lactis IO-1: 4 reactions and 3 genes.
The model assigns no subsystems; reactions are grouped by the KEGG pathway of their KEGG reaction, so a group may be only a fragment of its pathway. Arrows are two-way because the pipeline did not curate directions.

- 2 H(+) + heme b <-> Fe(2+) + Protoporphyrin in the intracellular. protoheme ferro-lyase (protoporphyrin-forming) (EC 4.99.1.1), encoded by lilo_1491.
- ATP + L-glutamate + tRNA(Glu) <-> diphosphate(3-) + AMP + L-glutamyl-tRNA(Glu) in the intracellular. L-glutamate:tRNA(Glu) ligase (AMP-forming) (EC 6.1.1.17, 6.1.1.24), encoded by lilo_2041.
- 2 CO(2) + 2 5'-deoxyadenosine + protoporphyrinogen(2-) + 2 L-methionine zwitterion <-> 2 S-adenosyl-L-methionine + coproporphyrinogen III(4-) in the intracellular. coproporphyrinogen-III:S-adenosyl-L-methionine oxidoreductase(decarboxylating) (EC 1.3.99.22), encoded by lilo_1040.
- 2 H(+) + dioxygen + coproporphyrinogen III(4-) <-> 2 CO(2) + 2 H2O + protoporphyrinogen(2-) in the intracellular. Coproporphyrinogen:oxygen oxidoreductase(decarboxylating) (EC 1.3.3.3), encoded by lilo_1040.

Subsystem: Porphyrin and chlorophyll metabolism